Pantothenate and coa biosynthesis in Saccharomyces cerevisiae S288C
Subsystem of The Consensus Genome-Scale Metabolic Model of Yeast (SysBioChalmers/overflow), a genome-scale metabolic model of Saccharomyces cerevisiae S288C. It holds 11 reactions and 11 genes.

1. 2-dehydropantoate 2-reductase, EC 1.1.1.169
   0.475789 prot_P38787 + 2-dehydropantoate + H+ + NADPH => (R)-pantoate + NADP(+)  (cytoplasm)
   Genes: PAN5

2. pantothenate synthase, EC 6.3.2.1
   2.86209 prot_P40459 + (R)-pantoate + ATP + beta-alanine => (R)-pantothenate + AMP + diphosphate + H+  (cytoplasm)
   Genes: PAN6

3. pantothenate kinase, EC 2.7.1.33
   5.35941 prot_Q04430 + (R)-pantothenate + ATP => (R)-4'-phosphopantothenic acid + ADP + H+  (cytoplasm)
   Genes: CAB1

4. phosphopantothenate-cysteine ligase, EC 6.3.2.5
   4.01025 prot_P40506 + (R)-4'-phosphopantothenic acid + CTP + L-cysteine => CMP + diphosphate + H+ + N-[(R)-4-phosphonopantothenoyl]-L-cysteine  (cytoplasm)
   Genes: CAB2

5. phosphopantothenoylcysteine decarboxylase, EC 4.1.1.36
   5.98448 prot_P36024 + 6.24885 prot_P36076 + 7.0545 prot_Q08438 + H+ + N-[(R)-4-phosphonopantothenoyl]-L-cysteine => CO2 + pantetheine 4'-phosphate  (cytoplasm)
   Genes: CAB3 and SIS2 and VHS3

6. pantetheine-phosphate adenylyltransferase, EC 2.7.7.3
   1.96368 prot_P53332 + ATP + H+ + pantetheine 4'-phosphate => 3'-dephospho-CoA + diphosphate  (cytoplasm)
   Genes: CAB4
   Evidence: PMID 19266201

7. dephospho-CoA kinase
   157.889 prot_Q03941 + 3'-dephospho-CoA + ATP => ADP + CoA + H+  (cytoplasm)
   Genes: CAB5

8. 3-methyl-2-oxobutanoate hydroxymethyltransferase, EC 2.1.2.11
   12.2268 prot_P38122 [cytoplasm] + 3-methyl-2-oxobutanoate [mitochondrion] + 5,10-methylenetetrahydrofolate [mitochondrion] + H2O [mitochondrion] => 2-dehydropantoate [mitochondrion] + THF [mitochondrion]
   Genes: ECM31

9. acyl carrier protein synthase, EC 2.7.8.7
   1.98145 prot_Q12036 [cytoplasm] + CoA [mitochondrion] + H2O [mitochondrion] => adenosine 3',5'-bismonophosphate [mitochondrion] + 2 H+ [mitochondrion] + pantetheine 4'-phosphate [mitochondrion]
   Genes: PPT2

10. panthetheine-phosphate adenylyltransferase
   1.01397 prot_standard [cytoplasm] + ATP [mitochondrion] + H+ [mitochondrion] + pantetheine 4'-phosphate [mitochondrion] => 3'-dephospho-CoA [mitochondrion] + diphosphate [mitochondrion]

11. dephospho-CoA kinase, EC 2.7.1.24
   157.889 prot_Q03941 [cytoplasm] + 3'-dephospho-CoA [mitochondrion] + ATP [mitochondrion] => ADP [mitochondrion] + CoA [mitochondrion] + H+ [mitochondrion]
   Genes: CAB5